AGORA2 Bacillus amyloliquefaciens LL3: Nucleotide salvage pathway
Organism: Bacillus amyloliquefaciens LL3
4 reactions and 4 genes.

1. Adenine Phosphoribosyltransferase (ADPT), EC 2.4.2.7, 2.4.2.8
   Adenine + 5-Phospho-alpha-D-ribose 1-diphosphate → AMP + Diphosphate  (cytosol)
   Genes: LL3_RS13520

2. Guanine Phosphoribosyltransferase (GUAPRT), EC 2.4.2.22, 2.4.2.7, 2.4.2.8
   Guanine + 5-Phospho-alpha-D-ribose 1-diphosphate → GMP + Diphosphate  (cytosol)
   Genes: LL3_RS00410

3. Hypoxanthine Phosphoribosyltransferase (Hypoxanthine) (HXPRT), EC 2.4.2.8
   Hypoxanthine + 5-Phospho-alpha-D-ribose 1-diphosphate → IMP + Diphosphate  (cytosol)
   Genes: LL3_RS00410

4. uracil phosphoribosyltransferase (UPPRT), EC 2.4.2.9
   5-Phospho-alpha-D-ribose 1-diphosphate + uracil → Diphosphate + UMP  (cytosol)
   Genes: (LL3_RS08090 or LL3_RS18290) and LL3_RS08090

Genes: LL3_RS13520, LL3_RS00410, LL3_RS08090, LL3_RS18290